Triacylglycerol synthesis in Mus musculus
Subsystem of iMM_madrid (HelikarLab/COMO), a genome-scale metabolic model of Mus musculus. It holds 9 reactions and 21 genes.

1. Glycerol-3-Phosphate Acyltransferase (GPAM_hs_1)
   R Total Coenzyme A + Glycerol 3-Phosphate → 2 H+ + CoA + Lysophosphatidic Acid  (cytosol)
   Genes: Gpam or Mboat2

2. 1-Acylglycerol-3-Phosphate O-Acyltransferase 1 (AGPAT1_1)
   2 H+ + R Total 2 Coenzyme A + Lysophosphatidic Acid → CoA + Phosphatidate  (cytosol)
   Genes: Agpat2 or Gpat4 or Agpat4 or Agpat3 or Agpat5 or Agpat1 or Mboat2

3. Phosphatidic acid phosphatase (PPAP)
   H2O + Phosphatidate → Orthophosphate + Diglyceride  (cytosol)
   Genes: Plpp2 or Plpp1 or Plpp3

4. Diacylglycerol acyltransferase (DGAT)
   R Total 3 Coenzyme A + Diglyceride → CoA + Triglyceride  (cytosol)
   Genes: Dgat1 or Dgat2

5. Lipase (LPS)
   H2O + Triglyceride → H+ + R Total 3 Position + Diglyceride  (cytosol)
   Genes: Lpl or Lipc or Cel or Pnpla3

6. Lipase (LPS2)
   H2O + Diglyceride → H+ + R Total + Monoacylglycerol 2  (cytosol)
   Genes: Lpl or Cel

7. Lipase (LPS3)
   H2O + Monoacylglycerol 2 → H+ + R Total 2 Position + Glycerol  (cytosol)
   Genes: Mgll

8. Monoacylglycerol acyltransferase (MOGAT)
   R Total Coenzyme A + Monoacylglycerol 2 → CoA + Diglyceride  (cytosol)
   Genes: Mogat1 or Mogat2

9. Phospholipase (LPS4e)
   H2O + Phosphatidylglycerol → H+ + 1 Acyl Phosphoglycerol + R Total 2 Position  (extracellular space)
   Genes: Pla2g3

Genes: Agpat2, Gpat4, Agpat4, Agpat3, Agpat5, Agpat1, Mboat2, Dgat1, Dgat2, Gpam, Lpl, Lipc, Cel, Pnpla3, Mgll, Pla2g3, Mogat1, Mogat2, Plpp2, Plpp1, Plpp3